Thiamine metabolism in Lactobacillus iners UPII 60 B
Subsystem of AGORA2 Lactobacillus iners UPII 60 B, a genome-scale metabolic model of Lactobacillus iners UPII 60 B, version 2.01. It holds 5 reactions and 11 genes.
Reactions are grouped by the subsystem they have in other AGORA2 strains.

1. tRNA uracil 4-sulfurtransferase (THII)
   Adenylyl-[ThiS protein] + S-sulfanylcysteine-[IscS protein] + NADPH <-> AMP + HS-[IscS protein] + NADP+ + Thiocarboxy-[ThiS protein]  (cytoplasm)
   Genes: 928328.3.517_15.peg

2. thiazole phosphate synthesis (THZPSN)
   ATP + L-cysteine + 1-deoxy-D-xylulose 5-phosphate + L-tyrosine -> 4-Hydroxy-benzyl alcohol + 4-Methyl-5-(2-phosphoethyl)-thiazole + L-alanine + AMP + CO2 + H2O + H+ + Diphosphate  (cytoplasm)
   Genes: (WP_006737748.1 or HMPREF0523_RS04935 or HMPREF0523_RS02750 or WP_006733785.1 or WP_006732349.1) and unknown genes

3. Thiamin Pyrophosphokinase (Ec 2.7.6.2) (TMDPK)
   ATP + Thiamin -> AMP + H+ + Thiamine diphosphate  (cytoplasm)
   Genes: HMPREF0523_RS02590

4. thiaminase (TMN), EC 3.5.99.2
   H2O + Thiamin -> 4-Amino-5-hydroxymethyl-2-methylpyrimidine + 4-Methyl-5-(2-hydroxyethyl)-thiazole + H+  (cytoplasm)
   Genes: HMPREF0523_RS06080 or nagB

5. thiamine-phosphate kinase (TMPK), EC 2.7.4.16
   ATP + Thiamin monophosphate -> ADP + Thiamine diphosphate  (cytoplasm)
   Genes: HMPREF0523_RS00630 or WP_006735053.1